# Naphthalene degradation - Bacillus thuringiensis serovar kurstaki HD-1
KEGG pathway bthi00626
Organism: Bacillus thuringiensis serovar kurstaki HD-1 (Prokaryotes > Bacteria > Bacilli > Bacillus)
The steps and any description are KEGG's general ones. This genome's genes are matched to them by orthology.
Class: Metabolism > Xenobiotics biodegradation and metabolism

## Reactions
1-Hydroxymethylnaphthalene => 1-Naphthaldehyde. 1-Hydroxymethylnaphthalene + NAD+ <=> 1-Naphthaldehyde + NADH + H+ (R06917, EC 1.1.1.1). Catalysed by alcohol dehydrogenase: BTK_18450; S-(hydroxymethyl)glutathione dehydrogenase / alcohol dehydrogenase: BTK_14165; acetaldehyde dehydrogenase / alcohol dehydrogenase: BTK_23045; alcohol dehydrogenase, propanol-preferring: BTK_12435.
(2-Naphthyl)methanol => 2-Naphthaldehyde. (2-Naphthyl)methanol + NAD+ <=> 2-Naphthaldehyde + NADH + H+ (R06927, EC 1.1.1.1). Catalysed by alcohol dehydrogenase: BTK_18450; S-(hydroxymethyl)glutathione dehydrogenase / alcohol dehydrogenase: BTK_14165; acetaldehyde dehydrogenase / alcohol dehydrogenase: BTK_23045; alcohol dehydrogenase, propanol-preferring: BTK_12435.
